AGORA2 Anaerostipes hadrus DSM 3319: Purine catabolism
Organism: Anaerostipes hadrus DSM 3319
9 reactions and 7 genes.

- 5-amino-1-(5-phospho-D-ribosyl)imidazole-4-carboxylate + H+ → 5-amino-1-(5-phospho-D-ribosyl)imidazole + CO2 in the cytosol. 5aizc decarboxylase (EC 4.1.1.21), encoded by g.32259.CDS.794.
- 2-deoxyadenosine + phosphate ⇌ 2-Deoxy-D-ribose 1-phosphate + Adenine in the cytosol. Purine-Nucleoside Phosphorylase (Deoxyadenosine) (EC 2.4.2.1), encoded by g.32259.CDS.1668 or g.32259.CDS.1947.
- Deoxyguanosine + phosphate ⇌ 2-Deoxy-D-ribose 1-phosphate + Guanine in the cytosol. Purine-Nucleoside Phosphorylase (Deoxyguanosine) (EC 2.4.2.1, 2.4.2.4), encoded by g.32259.CDS.1668 or g.32259.CDS.1947.
- Deoxyinosine + phosphate ⇌ 2-Deoxy-D-ribose 1-phosphate + Hypoxanthine in the cytosol. Purine-Nucleoside Phosphorylase (Deoxyinosine) (EC 2.4.2.1, 2.4.2.4), encoded by g.32259.CDS.1668 or g.32259.CDS.1947.
- Inosine + phosphate ⇌ Hypoxanthine + alpha-D-Ribose 1-phosphate in the cytosol. Purine-Nucleoside Phosphorylase (Inosine) (EC 2.4.2.1, 2.4.2.15), encoded by g.32259.CDS.1668 or g.32259.CDS.1947.
- Guanosine + phosphate ⇌ Guanine + alpha-D-Ribose 1-phosphate in the cytosol. Purine-Nucleoside Phosphorylase (Guanosine) (EC 2.4.2.1, 2.4.2.15), encoded by g.32259.CDS.1668 or g.32259.CDS.1947.
- Guanine + H2O + H+ → Ammonium + Xanthine in the cytosol. Guanine Deaminase (EC 3.5.4.3), encoded by g.32259.CDS.1613.
- 5-Phospho-alpha-D-ribose 1-diphosphate + Xanthine → Diphosphate + Xanthosine 5-phosphate in the cytosol. xanthine phosphoribosyltransferase (EC 2.4.2.22, 2.4.2.8), encoded by 649757.3.1442.peg.
- Diphosphate + Xanthosine 5-phosphate ⇌ 5-Phospho-alpha-D-ribose 1-diphosphate + Xanthine in the cytosol. Xanthine phosphoribosyltransferase, reversible (EC 2.4.2.22, 2.4.2.8), encoded by g.32259.CDS.1555 or g.32259.CDS.1762.